Reactions with no subsystem in Syntrophobacter fumaroxidans MPOB (part 2 of 2)
Subsystem of KBase model GCF_000014965.1, a genome-scale metabolic model of Syntrophobacter fumaroxidans MPOB. It holds 199 reactions and 206 genes.

97. 8-methyl-3-hydroxy-decanoyl-ACP hydro-lyase, EC 4.2.1.0
   8-methyl-3-hydroxy-decanoyl-ACP -> H2O + 8-methyl-trans-dec-2-enoyl-ACP  (cytosol)

98. 8-methyl-trans-dec-2-enoyl-ACP:NAD+ oxidoreductase (A-specific), EC 1.3.1.0
   NADH + H+ + 8-methyl-trans-dec-2-enoyl-ACP -> NAD + 8-methyl-decanoyl-ACP  (cytosol)

99. 8-methyl-decanoyl-ACP:malonyl-[acyl-carrier-protein] C-acyltransferase (decarboxylating), EC 2.3.1.0
   Malonyl-acyl-carrierprotein- + 8-methyl-decanoyl-ACP -> CO2 + ACP + 10-methyl-3-oxo-dodecanoyl-ACP  (cytosol)
   Genes: SFUM_RS19200 and SFUM_RS07150 and SFUM_RS04845 and SFUM_RS13645 and SFUM_RS00605

100. 10-methyl-3-oxo-dodecanoyl-ACP:NADP+ oxidoreductase, EC 1.1.1.0
   NADPH + H+ + 10-methyl-3-oxo-dodecanoyl-ACP <-> NADP + 10-methyl-3-hydroxy-dodecanoyl-ACP  (cytosol)
   Genes: SFUM_RS07145 and SFUM_RS02685 and SFUM_RS22155 and SFUM_RS17715 and SFUM_RS00600

101. 10-methyl-3-hydroxy-dodecanoyl-ACP hydro-lyase, EC 4.2.1.0
   10-methyl-3-hydroxy-dodecanoyl-ACP -> H2O + 10-methyl-trans-dodec-2-enoyl-ACP  (cytosol)

102. 10-methyl-trans-dodec-2-enoyl-ACP:NAD+ oxidoreductase (A-specific), EC 1.3.1.0
   NADH + H+ + 10-methyl-trans-dodec-2-enoyl-ACP -> NAD + 10-methyl-dodecanoyl-ACP  (cytosol)

103. 10-methyl-dodecanoyl-ACP:malonyl-[acyl-carrier-protein] C-acyltransferase (decarboxylating), EC 2.3.1.0
   Malonyl-acyl-carrierprotein- + 10-methyl-dodecanoyl-ACP -> CO2 + ACP + 12-methyl-3-oxo-tetra-decanoyl-ACP  (cytosol)
   Genes: SFUM_RS19200 and SFUM_RS07150 and SFUM_RS04845 and SFUM_RS13645 and SFUM_RS00605

104. 12-methyl-3-oxo-tetra-decanoyl-ACP:NADP+ oxidoreductase, EC 1.1.1.0
   NADPH + H+ + 12-methyl-3-oxo-tetra-decanoyl-ACP <-> NADP + 12-methyl-3-hydroxy-tetra-decanoyl-ACP  (cytosol)
   Genes: SFUM_RS07145 and SFUM_RS02685 and SFUM_RS22155 and SFUM_RS17715 and SFUM_RS00600

105. 12-methyl-3-hydroxy-tetra-decanoyl-ACP hydro-lyase, EC 4.2.1.0
   12-methyl-3-hydroxy-tetra-decanoyl-ACP -> H2O + 12-methyl-trans-tetra-dec-2-enoyl-ACP  (cytosol)

106. 12-methyl-trans-tetra-dec-2-enoyl-ACP:NAD+ oxidoreductase (A-specific), EC 1.3.1.0
   NADH + H+ + 12-methyl-trans-tetra-dec-2-enoyl-ACP -> NAD + 12-methyl-tetra-decanoyl-ACP  (cytosol)

107. 12-methyl-tetra-decanoyl-ACP:malonyl-[acyl-carrier-protein] C-acyltransferase (decarboxylating), EC 2.3.1.0
   Malonyl-acyl-carrierprotein- + 12-methyl-tetra-decanoyl-ACP -> CO2 + ACP + 14-methyl-3-oxo-hexa-decanoyl-ACP  (cytosol)
   Genes: SFUM_RS19200 and SFUM_RS07150 and SFUM_RS04845 and SFUM_RS13645 and SFUM_RS00605

108. 14-methyl-3-oxo-hexa-decanoyl-ACP:NADP+ oxidoreductase, EC 1.1.1.0
   NADPH + H+ + 14-methyl-3-oxo-hexa-decanoyl-ACP <-> NADP + 14-methyl-3-hydroxy-hexa-decanoyl-ACP  (cytosol)
   Genes: SFUM_RS07145 and SFUM_RS02685 and SFUM_RS22155 and SFUM_RS17715 and SFUM_RS00600

109. 14-methyl-3-hydroxy-hexa-decanoyl-ACP hydro-lyase, EC 4.2.1.0
   14-methyl-3-hydroxy-hexa-decanoyl-ACP -> H2O + 14-methyl-trans-hexa-dec-2-enoyl-ACP  (cytosol)

110. 14-methyl-trans-hexa-dec-2-enoyl-ACP:NADP+ oxidoreductase (A-specific), EC 1.3.1.0
   NADPH + H+ + 14-methyl-trans-hexa-dec-2-enoyl-ACP -> NADP + 14-methyl-hexa-decanoyl-ACP  (cytosol)

111. anteisoheptadecanoyl-lipoteichoic acid synthesis (n=24), linked, N-acetylglucosamine substituted, EC 2.7.8.-
   24 UDP-N-acetylglucosamine + Anteisoheptadecanoyllipoteichoic acid (n=24), linked, unsubstituted <-> 24 UDP + Anteisoheptadecanoyllipoteichoic acid (n=24), linked, N-acetyl-D-glucosamine  (cytosol)
   Genes: SFUM_RS17190

112. citrate hydroxymutase, EC 4.2.1.3
   Citrate <-> Isocitrate  (cytosol)
   Genes: SFUM_RS10895

113. DNA replication
   -> DNA replication  (cytosol)
   Genes: SFUM_RS08245 and SFUM_RS13940 and SFUM_RS10800 and SFUM_RS01100 and SFUM_RS14470 and SFUM_RS13945 and SFUM_RS07410 and SFUM_RS00005 and SFUM_RS18280 and SFUM_RS14390 and SFUM_RS19595 and SFUM_RS06325 and SFUM_RS21205 and SFUM_RS06385 and SFUM_RS13935

114. rxn12008, EC 2.5.1.-
   Isopentenyldiphosphate + all-trans-Heptaprenyl diphosphate -> PPi + H+ + Farnesylfarnesylgeraniol  (cytosol)
   Genes: SFUM_RS08210

115. aminopeptidase, EC 3.4.13.18
   H2O + gly-asp-L <-> Glycine + L-Aspartate  (cytosol)
   Genes: SFUM_RS08160 or SFUM_RS10770 or SFUM_RS00880 or SFUM_RS03850

116. Gly-Phe aminopeptidase, EC 3.4.11.2
   H2O + Gly-Phe <-> Glycine + L-Phenylalanine  (cytosol)
   Genes: SFUM_RS08160 or SFUM_RS10770 or SFUM_RS00880 or SFUM_RS03850

117. aminopeptidase, EC 3.4.13.18
   H2O + L-alanylglycine <-> Glycine + L-Alanine  (cytosol)
   Genes: SFUM_RS08160 or SFUM_RS10770 or SFUM_RS00880 or SFUM_RS03850

118. Gly-Try aminopeptidase, EC 3.4.11.2
   H2O + Gly-Tyr <-> Glycine + L-Tyrosine  (cytosol)
   Genes: SFUM_RS08160 or SFUM_RS10770 or SFUM_RS00880 or SFUM_RS03850

119. aminopeptidase, EC 3.4.13.18
   H2O + Gly-Gln <-> Glycine + L-Glutamine  (cytosol)
   Genes: SFUM_RS08160 or SFUM_RS10770 or SFUM_RS00880 or SFUM_RS03850

120. Gly-Cys aminopeptidase, EC 3.4.11.2
   H2O + Gly-Cys <-> Glycine + L-Cysteine  (cytosol)
   Genes: SFUM_RS08160 or SFUM_RS10770 or SFUM_RS00880 or SFUM_RS03850

121. methionyl aminopeptidase
   H2O + gly-glu-L <-> L-Glutamate + Glycine  (cytosol)
   Genes: SFUM_RS08160 or SFUM_RS10770 or SFUM_RS00880 or SFUM_RS03850

122. 10-Formyltetrahydrofolate:L-glutamate ligase (ADP-forming), EC 6.3.2.12, 6.3.2.17
   ATP + L-Glutamate + 10-Formyltetrahydrofolate -> ADP + Phosphate + H+ + 10-Formyl-THF-L-glutamate  (cytosol)
   Genes: SFUM_RS08640

123. methionyl aminopeptidase
   H2O + ala-L-glu-L <-> L-Glutamate + L-Alanine  (cytosol)
   Genes: SFUM_RS08160 or SFUM_RS10770 or SFUM_RS00880 or SFUM_RS03850

124. 4-Hydroxy-L-glutamate:2-oxoglutarate aminotransferase, EC 2.6.1.23
   2-Oxoglutarate + 4-Hydroxy-L-glutamate <-> L-Glutamate + 4-Hydroxy-2-oxoglutarate  (cytosol)
   Genes: SFUM_RS20120 and SFUM_RS06110 and SFUM_RS18435 and SFUM_RS08610 and SFUM_RS10430

125. methionyl aminopeptidase
   H2O + ala-L-Thr-L <-> L-Alanine + L-Threonine  (cytosol)
   Genes: SFUM_RS08160 or SFUM_RS10770 or SFUM_RS00880 or SFUM_RS03850

126. aminopeptidase, EC 3.4.13.18
   H2O + Ala-Gln <-> L-Alanine + L-Glutamine  (cytosol)
   Genes: SFUM_RS08160 or SFUM_RS10770 or SFUM_RS00880 or SFUM_RS03850

127. aminopeptidase, EC 3.4.13.18
   H2O + ala-L-asp-L <-> L-Alanine + L-Aspartate  (cytosol)
   Genes: SFUM_RS08160 or SFUM_RS10770 or SFUM_RS00880 or SFUM_RS03850

128. aminopeptidase, EC 3.4.13.18
   H2O + Ala-His <-> L-Alanine + L-Histidine  (cytosol)
   Genes: SFUM_RS08160 or SFUM_RS10770 or SFUM_RS00880 or SFUM_RS03850

129. methionyl aminopeptidase
   H2O + H+ + met-L-ala-L <-> L-Alanine + L-Methionine  (cytosol)
   Genes: SFUM_RS08160 or SFUM_RS10770 or SFUM_RS00880 or SFUM_RS03850

130. aminopeptidase, EC 3.4.13.18
   H2O + Gly-Met <-> Glycine + L-Methionine  (cytosol)
   Genes: SFUM_RS08160 or SFUM_RS10770 or SFUM_RS00880 or SFUM_RS03850

131. Gly-Leu aminopeptidase, EC 3.4.11.2
   H2O + Gly-Leu <-> Glycine + L-Leucine  (cytosol)
   Genes: SFUM_RS08160 or SFUM_RS10770 or SFUM_RS00880 or SFUM_RS03850

132. methionyl aminopeptidase
   H2O + gly-asn-L <-> Glycine + L-Asparagine  (cytosol)
   Genes: SFUM_RS08160 or SFUM_RS10770 or SFUM_RS00880 or SFUM_RS03850

133. 4-methyl-pentanoyl-ACP:malonyl-[acyl-carrier-protein] C-acyltransferase (decarboxylating), EC 2.3.1.0
   Malonyl-acyl-carrierprotein- + 4-methyl-pentanoyl-ACP -> CO2 + ACP + 6-methyl-3-oxo-heptanoyl-ACP  (cytosol)
   Genes: SFUM_RS19200 and SFUM_RS07150 and SFUM_RS04845 and SFUM_RS13645 and SFUM_RS00605

134. 6-methyl-3-oxo-heptanoyl-ACP:NADP+ oxidoreductase, EC 1.1.1.0
   NADPH + H+ + 6-methyl-3-oxo-heptanoyl-ACP <-> NADP + 6-methyl-3-hydroxy-heptanoyl-ACP  (cytosol)
   Genes: SFUM_RS07145 and SFUM_RS02685 and SFUM_RS22155 and SFUM_RS17715 and SFUM_RS00600

135. 2-Acetolactate carboxy-lyase, EC 4.1.1.5
   H+ + ALCTT -> CO2 + ACTN  (cytosol)
   Genes: SFUM_RS20185

136. NAD kinase (dTTP), EC 2.7.1.23
   NAD + TTP <-> NADP + H+ + dTDP  (cytosol)
   Genes: SFUM_RS03730

137. palmitoyl-lipoteichoic acid synthesis (n=24), linked, N-acetylglucosamine substituted, EC 2.7.8.-
   24 UDP-N-acetylglucosamine + Palmitoyllipoteichoic acid (n=24), linked, unsubstituted <-> 24 UDP + Palmitoyllipoteichoic acid (n=24), linked, N-acetyl-D-glucosamine  (cytosol)
   Genes: SFUM_RS17190

138. methionyl aminopeptidase
   H2O + gly-pro-L -> Glycine + L-Proline  (cytosol)
   Genes: SFUM_RS08160 or SFUM_RS10770 or SFUM_RS00880 or SFUM_RS03850

139. (S)-2-methylbutanoyl-CoA:oxygen 2,3-oxidoreductase, EC 1.3.99.2
   O2 + 2 2-Methylbutyryl-CoA <-> 2 H2O + 2 Tiglyl-CoA  (cytosol)
   Genes: (SFUM_RS06580 and SFUM_RS20280) or (SFUM_RS07130 and SFUM_RS19065 and SFUM_RS07280 and SFUM_RS22030)

140. FACOAL150(anteiso), EC 6.2.1.3
   ATP + CoA + fa4 -> PPi + AMP + fa4coa  (cytosol)
   Genes: SFUM_RS05845 and SFUM_RS07075 and SFUM_RS01520 and SFUM_RS00580 and SFUM_RS04515 and SFUM_RS13655 and SFUM_RS10750

141. 6-methyl-heptanoyl-ACP:malonyl-[acyl-carrier-protein] C-acyltransferase (decarboxylating), EC 2.3.1.0
   Malonyl-acyl-carrierprotein- + 6-methyl-heptanoyl-ACP -> CO2 + ACP + 8-methyl-3-oxo-nonanoyl-ACP  (cytosol)
   Genes: SFUM_RS19200 and SFUM_RS07150 and SFUM_RS04845 and SFUM_RS13645 and SFUM_RS00605

142. 8-methyl-3-oxo-nonanoyl-ACP:NADP+ oxidoreductase, EC 1.1.1.0
   NADPH + H+ + 8-methyl-3-oxo-nonanoyl-ACP <-> NADP + 8-methyl-3-hydroxy-nonanoyl-ACP  (cytosol)
   Genes: SFUM_RS07145 and SFUM_RS02685 and SFUM_RS22155 and SFUM_RS17715 and SFUM_RS00600

143. pyruvate ferredoxin oxidoreductase, EC 1.2.7.1
   CO2 + Acetyl-CoA + H+ + Reducedferredoxin <-> CoA + Pyruvate + Oxidizedferredoxin  (cytosol)
   Genes: (SFUM_RS02800 and SFUM_RS14485) or (SFUM_RS14500 and SFUM_RS00610) or (SFUM_RS14495 and SFUM_RS00615) or (SFUM_RS14490 and SFUM_RS02805)

144. 2-Acetolactate pyruvate-lyase (carboxylating), EC 2.2.1.6
   TPP + ALCTT <-> Pyruvate + 2-Hydroxyethyl-ThPP  (cytosol)
   Genes: SFUM_RS15660 and SFUM_RS15460 and SFUM_RS15675 and SFUM_RS15665 and SFUM_RS15670 and SFUM_RS15455 and SFUM_RS15450 and SFUM_RS15465

145. (S)-2-Aceto-2-hydroxybutanoate pyruvate-lyase (carboxylating), EC 2.2.1.6
   2-Oxobutyrate + 2-Hydroxyethyl-ThPP <-> TPP + 2-Aceto-2-hydroxybutanoate  (cytosol)
   Genes: SFUM_RS15660 and SFUM_RS15460 and SFUM_RS15675 and SFUM_RS15665 and SFUM_RS15670 and SFUM_RS15450 and SFUM_RS15455 and SFUM_RS15465

146. anteisopentadecanoyl-lipoteichoic acid synthesis (n=24), linked, N-acetylglucosamine substituted, EC 2.7.8.-
   24 UDP-N-acetylglucosamine + Anteisopentadecanoyllipoteichoic acid (n=24), linked, unsubstituted <-> 24 UDP + Anteisopentadecanoyllipoteichoic acid (n=24), linked, N-acetyl-D-glucosamine  (cytosol)
   Genes: SFUM_RS17190

147. NCAIR synthetase and NCAIR mutase
   ATP + H2CO3 + AIR -> ADP + Phosphate + H+ + 5'-Phosphoribosyl-4-carboxy-5-aminoimidazole  (cytosol)
   Genes: SFUM_RS14295

148. 4-amino-5-hydroxymethyl-2-methylpyrimidine synthetase
   H2O + AIR <-> 0.5 O2 + Phosphate + H+ + Glycolaldehyde + Toxopyrimidine  (cytosol)
   Genes: SFUM_RS14395

149. Acetyl-CoA:carbon-dioxide ligase (ADP-forming), EC 6.4.1.2
   Acetyl-CoA + Carboxybiotin-carboxyl-carrier protein -> Malonyl-CoA + Holo-[carboxylase]  (cytosol)
   Genes: SFUM_RS06375

150. guanylate kinase (GMP:dATP)
   H+ + dATP + GMP <-> GDP + dADP  (cytosol)
   Genes: SFUM_RS18775

151. isohexadecanoyl-phosphatidylserine decarboxylase, EC 4.1.1.65
   2 H+ + Diisohexadecanoylphosphatidylserine <-> CO2 + Diisohexadecanoylphosphatidylethanolamine  (cytosol)
   Genes: SFUM_RS15065 and SFUM_RS15685 and SFUM_RS15475

152. RNA transcription
   -> RNA transcription  (cytosol)
   Genes: SFUM_RS08030 and SFUM_RS04545 and SFUM_RS15550 and SFUM_RS06400 and SFUM_RS15760 and SFUM_RS08185 and SFUM_RS08025 and SFUM_RS13050 and SFUM_RS13460 and SFUM_RS01570 and SFUM_RS15555 and SFUM_RS06320 and SFUM_RS15765

153. aminopeptidase, EC 3.4.13.18
   H2O + Ala-Leu -> L-Alanine + L-Leucine  (cytosol)
   Genes: SFUM_RS08160 or SFUM_RS10770 or SFUM_RS00880 or SFUM_RS03850

154. FACOAL170(anteiso), EC 6.2.1.3
   ATP + CoA + fa12 -> PPi + AMP + fa12coa  (cytosol)
   Genes: SFUM_RS05845 and SFUM_RS07075 and SFUM_RS01520 and SFUM_RS00580 and SFUM_RS04515 and SFUM_RS13655 and SFUM_RS10750

155. Protein biosynthesis
   -> Protein biosynthesis  (cytosol)
   Genes: SFUM_RS08085 and SFUM_RS16495 and SFUM_RS08845 and SFUM_RS08055 and SFUM_RS01000 and SFUM_RS15560 and SFUM_RS08170 and SFUM_RS09190 and SFUM_RS02180 and SFUM_RS08625 and SFUM_RS08065 and SFUM_RS08080 and SFUM_RS08020 and SFUM_RS12650 and SFUM_RS07105 and SFUM_RS10790 and SFUM_RS08050 and SFUM_RS10805 and SFUM_RS08180 and SFUM_RS17390 and SFUM_RS06605 and SFUM_RS08070 and SFUM_RS15535 and SFUM_RS08630 and SFUM_RS08810 and SFUM_RS18090 and SFUM_RS04045 and SFUM_RS00650 and SFUM_RS12785 and SFUM_RS02170 and SFUM_RS00770 and SFUM_RS08125 and SFUM_RS08040 and SFUM_RS18825 and SFUM_RS02195 and SFUM_RS13455 and SFUM_RS16480 and SFUM_RS08130 and SFUM_RS08120 and SFUM_RS08095 and SFUM_RS19355 and SFUM_RS02185 and SFUM_RS08190 and SFUM_RS08115 and SFUM_RS08100 and SFUM_RS18085 and SFUM_RS17065 and SFUM_RS08105 and SFUM_RS08145 and SFUM_RS08060 and SFUM_RS13060 and SFUM_RS07120 and SFUM_RS08035 and SFUM_RS08015 and SFUM_RS08140 and SFUM_RS08135 and SFUM_RS18820 and SFUM_RS13370 and SFUM_RS02190 and SFUM_RS08175 and SFUM_RS16490 and SFUM_RS08090 and SFUM_RS15770 and SFUM_RS03510 and SFUM_RS15745 and SFUM_RS08010 and SFUM_RS17070 and SFUM_RS02895 and SFUM_RS07390 and SFUM_RS17395 and SFUM_RS06430 and SFUM_RS08460 and SFUM_RS17385 and SFUM_RS00800 and SFUM_RS20870 and SFUM_RS08110 and SFUM_RS12645 and SFUM_RS08075 and SFUM_RS16925

156. anteisopentadecanoyl-phosphatidylserine decarboxylase, EC 4.1.1.65
   2 H+ + Dianteisopentadecanoylphosphatidylserine <-> CO2 + Dianteisopentadecanoylphosphatidylethanolamine  (cytosol)
   Genes: SFUM_RS15685 and SFUM_RS15065 and SFUM_RS15475

157. 12-methyl-tridecanoyl-ACP:malonyl-[acyl-carrier-protein] C-acyltransferase (decarboxylating), EC 2.3.1.0
   Malonyl-acyl-carrierprotein- + 12-methyl-tridecanoyl-ACP -> CO2 + ACP + 14-methyl-3-oxo-pentadecanoyl-ACP  (cytosol)
   Genes: SFUM_RS07150 and SFUM_RS19200 and SFUM_RS04845 and SFUM_RS13645 and SFUM_RS00605

158. 14-methyl-3-oxo-pentadecanoyl-ACP:NADP+ oxidoreductase, EC 1.1.1.0
   NADPH + H+ + 14-methyl-3-oxo-pentadecanoyl-ACP <-> NADP + 14-methyl-3-hydroxy-pentadecanoyl-ACP  (cytosol)
   Genes: SFUM_RS07145 and SFUM_RS02685 and SFUM_RS22155 and SFUM_RS17715 and SFUM_RS00600

159. Adenosine 3',5'-bisphosphate 3'-phosphohydrolase, EC 3.1.3.7
   H2O + Adenosine 3-5-bisphosphate -> Phosphate + AMP  (cytosol)
   Genes: SFUM_RS06490

160. acyl-CoA dehydrogenase (decanoyl-CoA)
   NADH + H+ + (2E)-Decenoyl-CoA -> NAD + Decanoyl-CoA  (cytosol)
   Genes: SFUM_RS06580 and SFUM_RS20280

161. isopentadecanoyl-phosphatidylserine decarboxylase, EC 4.1.1.65
   2 H+ + Diisopentadecanoylphosphatidylserine <-> CO2 + Diisopentadecanoylphosphatidylethanolamine  (cytosol)
   Genes: SFUM_RS15065 and SFUM_RS15685 and SFUM_RS15475

162. 2-Acetolactate methylmutase, EC 5.4.99.3
   ALCTT <-> 2-Oxo-3-hydroxyisovalerate  (cytosol)
   Genes: SFUM_RS15680 and SFUM_RS15470

163. 3-Oxooctodecanoyl-ACP:malonyl-[acyl-carrier-protein] C-acyltransferase (decarboxylating), EC 2.3.1.0
   hexadecanoyl-acp + Malonyl-acyl-carrierprotein- -> CO2 + ACP + 3-Oxooctodecanoyl-ACP  (cytosol)
   Genes: SFUM_RS19200 and SFUM_RS07150 and SFUM_RS04845 and SFUM_RS13645 and SFUM_RS00605

164. 3-Hydroxyoctodecanoyl-ACP:NADP+ oxidoreductase, EC 1.1.1.0
   NADPH + H+ + 3-Oxooctodecanoyl-ACP <-> NADP + 3-Hydroxyoctodecanoyl-ACP  (cytosol)
   Genes: SFUM_RS07145 and SFUM_RS02685 and SFUM_RS22155 and SFUM_RS17715 and SFUM_RS00600

165. isopentadecanoyl-lipoteichoic acid synthesis (n=24), linked, N-acetylglucosamine substituted, EC 2.7.8.-
   24 UDP-N-acetylglucosamine + Isopentadecanoyllipoteichoic acid (n=24), linked, unsubstituted <-> 24 UDP + Isopentadecanoyllipoteichoic acid (n=24), linked, N-acetyl-D-glucosamine  (cytosol)
   Genes: SFUM_RS17190

166. rxn04132
   H2O + 5-Hydroxyisourate -> CO2 + H+ + (R)-Allantoin  (cytosol)

167. D-mannose-6-phosphate aldose-ketose-isomerase, EC 5.3.1.8
   D-mannose-6-phosphate <-> D-fructose-6-phosphate  (cytosol)
   Genes: SFUM_RS02975 and SFUM_RS17175 and SFUM_RS17180

168. diphosphate:D-fructose-6-phosphate 1-phosphotransferase, EC 2.7.1.90
   PPi + D-fructose-6-phosphate <-> Phosphate + H+ + D-fructose-1,6-bisphosphate  (cytosol)
   Genes: SFUM_RS15340

169. D-glucose-6-phosphate aldose-ketose-isomerase, EC 5.3.1.9
   D-glucose-6-phosphate <-> D-fructose-6-phosphate  (cytosol)
   Genes: SFUM_RS18550 and SFUM_RS10100

170. isotetradecanoyl-phosphatidylserine decarboxylase, EC 4.1.1.65
   2 H+ + Diisotetradecanoylphosphatidylserine <-> CO2 + Diisotetradecanoylphosphatidylethanolamine  (cytosol)
   Genes: SFUM_RS15065 and SFUM_RS15685 and SFUM_RS15475

171. isoheptadecanoyl-lipoteichoic acid synthesis (n=24), linked, N-acetylglucosamine substituted, EC 2.7.8.-
   24 UDP-N-acetylglucosamine + Isoheptadecanoyllipoteichoic acid (n=24), linked, unsubstituted <-> 24 UDP + Isoheptadecanoyllipoteichoic acid (n=24), linked, N-acetyl-D-glucosamine  (cytosol)
   Genes: SFUM_RS17190

172. FACOAL140(ISO), EC 6.2.1.3
   ATP + CoA + fa1 -> PPi + AMP + fa1coa  (cytosol)
   Genes: SFUM_RS05845 and SFUM_RS07075 and SFUM_RS01520 and SFUM_RS00580 and SFUM_RS04515 and SFUM_RS13655 and SFUM_RS10750

173. Nitrous-oxide:(acceptor) oxidoreductase (NO-forming), EC 1.7.99.7
   Quinol + 2 NO <-> H2O + Chinone + Nitrous oxide  (cytosol)
   Genes: SFUM_RS15205

174. glycerol-3-phosphate: acyl-coa acyltransferase (16:0), EC 2.3.1.15
   H+ + Glycerol-3-phosphate + Palmitoyl-CoA -> CoA + 1-hexadecanoyl-sn-glycerol 3-phosphate  (cytosol)
   Genes: SFUM_RS16020

175. palmitoyl-1-acylglycerol-3-phosphate O-acyltransferase, EC 2.3.1.51
   Palmitoyl-CoA + 1-hexadecanoyl-sn-glycerol 3-phosphate -> CoA + 1,2-dihexadecanoyl-sn-glycerol 3-phosphate  (cytosol)
   Genes: SFUM_RS04865 and SFUM_RS04520 and SFUM_RS08250 and SFUM_RS10160

176. FACOAL170(ISO), EC 6.2.1.3
   ATP + CoA + fa11 -> PPi + AMP + fa11coa  (cytosol)
   Genes: SFUM_RS05845 and SFUM_RS07075 and SFUM_RS01520 and SFUM_RS00580 and SFUM_RS04515 and SFUM_RS13655 and SFUM_RS10750

177. stearoyl-lipoteichoic acid synthesis (n=24), linked, N-acetylglucosamine substituted, EC 2.7.8.-
   24 UDP-N-acetylglucosamine + Stearoyllipoteichoic acid (n=24), linked, unsubstituted <-> 24 UDP + Stearoyllipoteichoic acid (n=24), linked, N-acetyl-D-glucosamine  (cytosol)
   Genes: SFUM_RS17190

178. FACOAL150(ISO), EC 6.2.1.3
   ATP + CoA + fa3 -> PPi + AMP + fa3coa  (cytosol)
   Genes: SFUM_RS05845 and SFUM_RS07075 and SFUM_RS01520 and SFUM_RS00580 and SFUM_RS04515 and SFUM_RS13655 and SFUM_RS10750

179. Dihydrolipoamide:NAD+ oxidoreductase, EC 1.8.1.4
   NAD + Dihydrolipoamide <-> NADH + H+ + Lipoamide  (cytosol)
   Genes: SFUM_RS13720 or SFUM_RS18330 or SFUM_RS13720

180. isohexadecanoyl-lipoteichoic acid synthesis (n=24), linked, N-acetylglucosamine substituted, EC 2.7.8.-
   24 UDP-N-acetylglucosamine + Isohexadecanoyllipoteichoic acid (n=24), linked, unsubstituted <-> 24 UDP + Isohexadecanoyllipoteichoic acid (n=24), linked, N-acetyl-D-glucosamine  (cytosol)
   Genes: SFUM_RS17190

181. 1,4-alpha-glucan-branching enzyme
   Phosphate + Glycogen <-> Glucose-1-phosphate + glycogen(n-1)  (cytosol)
   Genes: SFUM_RS06250 and SFUM_RS07620 and SFUM_RS15335

182. acyl-CoA dehydrogenase (dodecanoyl-CoA)
   NADH + H+ + (2E)-Dodecenoyl-CoA -> NAD + Lauroyl-CoA  (cytosol)
   Genes: SFUM_RS06580 and SFUM_RS20280

183. rxn04133
   H2O + 5-Hydroxyisourate -> CO2 + H+ + Allantoin  (cytosol)

184. Acetamide amidohydrolase, EC 3.5.1.4
   H2O + Acetamide -> NH3 + Acetate  (cytosol)
   Genes: SFUM_RS03155 and SFUM_RS05505

185. 8-methyl-nonanoyl-ACP:malonyl-[acyl-carrier-protein] C-acyltransferase (decarboxylating), EC 2.3.1.0
   Malonyl-acyl-carrierprotein- + 8-methyl-nonanoyl-ACP -> CO2 + ACP + 10-methyl-3-oxo-undecanoyl-ACP  (cytosol)
   Genes: SFUM_RS19200 and SFUM_RS07150 and SFUM_RS04845 and SFUM_RS13645 and SFUM_RS00605

186. 10-methyl-3-oxo-undecanoyl-ACP:NADP+ oxidoreductase, EC 1.1.1.0
   NADPH + H+ + 10-methyl-3-oxo-undecanoyl-ACP <-> NADP + 10-methyl-3-hydroxy-undecanoyl-ACP  (cytosol)
   Genes: SFUM_RS07145 and SFUM_RS02685 and SFUM_RS22155 and SFUM_RS17715 and SFUM_RS00600

187. myristoyl-lipoteichoic acid synthesis (n=24), linked, N-acetylglucosamine substituted, EC 2.7.8.-
   24 UDP-N-acetylglucosamine + Myristoyllipoteichoic acid (n=24), linked, unsubstituted <-> 24 UDP + Myristoyllipoteichoic acid (n=24), linked, N-acetyl-D-glucosamine  (cytosol)
   Genes: SFUM_RS17190

188. protein-dithiol:NADP+ oxidoreductase, EC 1.8.1.8
   NADP + Protein dithiol <-> NADPH + H+ + Protein disulfide  (cytosol)
   Genes: SFUM_RS14980 and SFUM_RS17985

189. 2-Methylpropanoyl-CoA:oxygen 2,3-oxidoreductase, EC 1.3.99.2
   O2 + 2 Isobutyryl-CoA -> 2 H2O + 2 Methacrylyl-CoA  (cytosol)
   Genes: SFUM_RS07130 and SFUM_RS19065 and SFUM_RS07280 and SFUM_RS22030

190. isotetradecanoyl-lipoteichoic acid synthesis (n=24), linked, N-acetylglucosamine substituted, EC 2.7.8.-
   24 UDP-N-acetylglucosamine + Isotetradecanoyllipoteichoic acid (n=24), linked, unsubstituted <-> 24 UDP + Isotetradecanoyllipoteichoic acid (n=24), linked, N-acetyl-D-glucosamine  (cytosol)
   Genes: SFUM_RS17190

191. 10-methyl-undecanoyl-ACP:malonyl-[acyl-carrier-protein] C-acyltransferase (decarboxylating), EC 2.3.1.0
   Malonyl-acyl-carrierprotein- + 10-methyl-undecanoyl-ACP -> CO2 + ACP + 12-methyl-3-oxo-tridecanoyl-ACP  (cytosol)
   Genes: SFUM_RS19200 and SFUM_RS07150 and SFUM_RS04845 and SFUM_RS13645 and SFUM_RS00605

192. 12-methyl-3-oxo-tridecanoyl-ACP:NADP+ oxidoreductase, EC 1.1.1.0
   NADPH + H+ + 12-methyl-3-oxo-tridecanoyl-ACP <-> NADP + 12-methyl-3-hydroxy-tridecanoyl-ACP  (cytosol)
   Genes: SFUM_RS07145 and SFUM_RS02685 and SFUM_RS22155 and SFUM_RS17715 and SFUM_RS00600

193. 2-octaprenylphenol hydroxylase
   O2 + 2 2-Octaprenylphenol -> 2 2-Octaprenyl-6-hydroxyphenol  (cytosol)

194. 2-octaprenyl-6-methoxyphenol hydroxylase
   O2 + 2-Octaprenyl-6-methoxyphenol -> H2O + 2-Octaprenyl-6-methoxy-1,4-benzoquinone  (cytosol)

195. menaquinone biosynthesis protein-related, EC 2.5.1.64, 4.1.1.71, 4.1.3.-
   2-Oxoglutarate + H+ + Isochorismate -> CO2 + Pyruvate + SHCHC  (cytosol)

196. peptide-methionine:thioredoxin-disulfide S-oxidoreductase, EC 1.8.4.12
   H2O + trdox + Peptide-L-methionine <-> trdrd + Peptide-L-methionine (R)-S-oxide  (cytosol)
   Genes: SFUM_RS13315

197. hydrogen peroxide reductase (thioredoxin), EC 1.11.1.-
   H2O2 + trdrd -> 2 H2O + trdox  (cytosol)
   Genes: SFUM_RS18615 and SFUM_RS08825 and SFUM_RS21110

198. S-Adenosyl-L-methionine hydrolase, EC 3.3.1.2
   H+ + 5-Methylthioadenosine + L-Homoserine -> H2O + S-Adenosyl-L-methionine  (cytosol)

199. Spermidine synthase
   S-Adenosyl-L-methionine + Putrescine -> CO2 + 5-Methylthioadenosine + Spermidine  (cytosol)